One subsystem of AGORA2 Eubacterium rectale ERR1203958, a genome-scale metabolic model of Eubacterium rectale ERR1203958, version 2.01: 6 reactions and 6 genes.

1. Cytidine Deaminase, EC 3.5.4.5
   Cytidine + H2O + H+ -> Ammonium + Uridine  (cytosol)
   Genes: ERR1203958.contigs.RAST.CDS.1194
   Rhea 16072; KEGG R01878; MetaNetX MNXR97039

2. Pyrimidine-Nucleoside Phosphorylase (Uracil), EC 2.4.2.2, 2.4.2.3
   phosphate + Uridine <-> alpha-D-Ribose 1-phosphate + uracil  (cytosol)
   Genes: ERR1203958.contigs.RAST.CDS.1192
   Rhea 24391; KEGG R01876; MetaNetX MNXR103377

3. DCMP Deaminase, EC 3.5.4.12
   dCMP + H2O + H+ <-> dUMP + Ammonium  (cytosol)
   Genes: ERR1203958.contigs.RAST.CDS.862
   Rhea 22927; KEGG R01663; MetaNetX MNXR97185

4. Deoxycytidine Deaminase, EC 3.5.4.5
   Deoxycytidine + H2O + H+ -> Deoxyuridine + Ammonium  (cytosol)
   Genes: ERR1203958.contigs.RAST.CDS.1194
   Rhea 13436; KEGG R02485; MetaNetX MNXR97207

5. DUTP Diphosphatase, EC 3.6.1.-, 3.6.1.23, 3.6.1.9
   dUTP + H2O -> dUMP + H+ + Diphosphate  (cytosol)
   Genes: ERR1203958.contigs.RAST.CDS.2419 or ERR1203958.contigs.RAST.CDS.2020
   Rhea 10251; KEGG R02100; MetaNetX MNXR97822

6. P1,P4-Bis(5-nucleosyl)-tetraphosphate nucleotidohydrolase, EC 3.6.1.17
   H2O + P1,P4-Bis(5-uridyl) tetraphosphate; UppppU <-> 2 H+ + UMP + UTP  (cytosol)
   Genes: ERR1203958.contigs.RAST.CDS.1715
   MetaNetX MNXR73713

Subsystem: Pyrimidine catabolism